Lysine metabolism in an organism or community that the file does not name
Subsystem of SRR9220522.asm1 (Gibbons-Lab/2021_microbiome_course_data), a genome-scale metabolic model of an organism or community that the file does not name. It holds 5 reactions and 3 genes.
The model file names no subsystems; reactions are grouped by the subsystem or pathway that their identifiers have in BiGG, VMH, KEGG or MetaCyc, so a group may be only a fragment of its pathway.

1. L-aminoadipate-semialdehyde dehydrogenase (NADH), EC 1.2.1.31
   L 2 Aminoadipate 6 semialdehyde + H2O + Nicotinamide adenine dinucleotide → L 2 Aminoadipate + 2 H+ + Nicotinamide adenine dinucleotide - reduced  (cytosol)
   Rhea 12308, 12309; KEGG R03102; MetaNetX MNXR95158

2. 2 aminoadipate transaminase, EC 2.6.1.39
   2 Oxoadipate + L-Glutamate ⇌ L 2 Aminoadipate + 2-Oxoglutarate  (cytosol)
   Genes: k141_10_411 or k141_17_261
   Rhea 12601, 12602; KEGG R01939; MetaNetX MNXR95160

3. Glutaryl-CoA synthetase, EC 6.2.1.6
   ATP + Coenzyme A + Glutarate → ADP + Glutaryl-CoA mitochondria + Phosphate  (cytosol)
   Genes: k141_10_442
   Rhea 14169, 14170; KEGG R02402; MetaNetX MNXR100212

4. Glutaryl CoAdihydrolipoamide S succinyltransferase, EC 2.3.1.61
   S-Glutaryldihydrolipoamide + Coenzyme A ⇌ Dihydrolipoamide + Glutaryl-CoA mitochondria  (cytosol)
   MetaNetX MNXR100213

5. 2 Oxoadipatelipoamde 2 oxidoreductase decarboxylating and acceptor succinylating, EC 1.2.4.2
   2 Oxoadipate + H+ + Lipoamide → S-Glutaryldihydrolipoamide + CO2  (cytosol)
   MetaNetX MNXR102246